Reactions with no subsystem in Shigella flexneri SFJ17B
Subsystem of AGORA2 Shigella flexneri SFJ17B, a genome-scale metabolic model of Shigella flexneri SFJ17B, version 2.01. It holds 31 reactions and 8 genes.

1. ATP synthase (four protons for one ATP), periplasmatic (ATPS4pp)
   ADP [cytosol] + 4 proton [periplasm] + hydrogenphosphate [cytosol] => ATP [cytosol] + Water [cytosol] + 3 proton [cytosol]

2. cytochrome oxidase bd (ubiquinol-8: 2 protons), periplasmatic (CYTBDpp)
   2 proton [cytosol] + 0.5 O2 [cytosol] + Ubiquinol-8 [cytosol] => Water [cytosol] + 2 proton [periplasm] + Ubiquinone-8 [cytosol]

3. formate dehydrogenase (quinone-8: 2 protons), periplasmatic (FDH2pp)
   Formate [cytosol] + 3 proton [cytosol] + Ubiquinone-8 [cytosol] => Carbon dioxide [cytosol] + 2 proton [periplasm] + Ubiquinol-8 [cytosol]

4. FMNH2-dependent monooxygenase (FDMO), EC 1.14.14.5
   Reduced FMN + Isethionic acid + O2 => FMN + glycolaldehyde + Water + proton + Sulfite  (cytosol)
   Genes: SFJ1713_RS05175
   MetaNetX MNXR82815

5. FMNH2-dependent monooxygenase (methanesulfonate) (FDMO2), EC 1.14.14.34, 1.14.14.5, 1.14.14.
   Reduced FMN + methanesulfonate + O2 => formaldehyde + FMN + Water + proton + Sulfite  (cytosol)
   Genes: SFJ1713_RS05175
   MetaNetX MNXR82816

6. FMNH2-dependent monooxygenase (ethanesulfonate) (FDMO3)
   ethanesulfonate + Reduced FMN + O2 => Acetaldehyde + FMN + Water + proton + Sulfite  (cytosol)
   Genes: SFJ1713_RS05175
   MetaNetX MNXR82817

7. FMNH2-dependent monooxygenase (butanesulfonate) (FDMO4), EC 1.14.14.5
   butanesulfonate + Reduced FMN + O2 => Butanal + FMN + Water + proton + Sulfite  (cytosol)
   Genes: SFJ1713_RS05175
   MetaNetX MNXR82818

8. FMN-dependent monooxygenase (hexanesulfonate) (FDMO5)
   Reduced FMN + hexanesulfonate + O2 => FMN + Water + proton + hexanal + Sulfite  (cytosol)
   Genes: SFJ1713_RS05175
   MetaNetX MNXR94327

9. FMNH2-dependent monooxygenase (sulfoacetate) (FDMO6)
   Reduced FMN + O2 + sulfoacetate => FMN + glyoxylate + Water + proton + Sulfite  (cytosol)
   Genes: SFJ1713_RS05175
   MetaNetX MNXR82820

10. frdo (FRDO), EC 1.18.1.2
   Reduced ferredoxin + Nicotinamide adenine dinucleotide phosphate => Oxidized ferredoxin + proton + Nicotinamide adenine dinucleotide phosphate - reduced  (cytosol)
   Genes: SFJ1713_RS19560

11. hydrogenase (ubiquinone-8: 2 protons), periplasmatic (HYD1pp)
   Hydrogen [cytosol] + 2 proton [cytosol] + Ubiquinone-8 [cytosol] => 2 proton [periplasm] + Ubiquinol-8 [cytosol]

12. NADH dehydrogenase (ubiquinone-8 ) (NADH5), EC 1.6.5.3
   proton + Nicotinamide adenine dinucleotide - reduced + Ubiquinone-8 => Nicotinamide adenine dinucleotide + Ubiquinol-8  (cytosol)
   Genes: SFJ1713_RS06180
   MetaNetX MNXR83430

13. NADH dehydrogenase (ubiquinone-8 & 3.5 protons), periplasmatic (NADH6pp)
   4.5 proton [cytosol] + Nicotinamide adenine dinucleotide - reduced [cytosol] + Ubiquinone-8 [cytosol] => 3.5 proton [periplasm] + Nicotinamide adenine dinucleotide [cytosol] + Ubiquinol-8 [cytosol]

14. Nitrate reductase (Ubiquinol-8), periplasmatic (NO3R1pp)
   2 proton [cytosol] + Nitrate [cytosol] + Ubiquinol-8 [cytosol] => Water [cytosol] + 2 proton [periplasm] + Nitrite [cytosol] + Ubiquinone-8 [cytosol]

15. Cytochrome c nitrite reductase (NTRIR5), EC 1.7.2.2
   6 Ferricytochrome c + 2 Water + Ammonium <=> 6 Ferrocytochrome C + 8 proton + Nitrite  (cytosol)
   Genes: SFJ1713_RS23730
   MetaNetX MNXR93873

16. Respiratory nitrate reductase, periplasmic (Ubiquinol), periplasmatic (NO3rPuqpp)
   Nitrate [periplasm] + Ubiquinol-8 [cytosol] => Water [periplasm] + Nitrite [periplasm] + Ubiquinone-8 [cytosol]

17. Ammonia-forming cytochrome c nitrite reductase, periplasmic (Menaquinol), periplasmatic (NO2rPmqpp)
   2 proton [periplasm] + 3 Menaquinol 8 [cytosol] + Nitrite [periplasm] => 2 Water [periplasm] + 3 Menaquinone 8 [cytosol] + Ammonium [periplasm]

18. Hydrogenase (menaquinone8: 2 protons), periplasmatic (HYD2pp)
   Hydrogen [cytosol] + 2 proton [cytosol] + Menaquinone 8 [cytosol] => 2 proton [periplasm] + Menaquinol 8 [cytosol]

19. Cytochrome oxidase, proton pump (Menaquinol), periplasmatic (CYOmqpp)
   4 proton [cytosol] + Menaquinol 8 [cytosol] + 0.5 O2 [cytosol] => Water [cytosol] + 4 proton [periplasm] + Menaquinone 8 [cytosol]

20. NADH dehydrogenase (menaquinone-8 & 0 protons) (NADH10), EC 1.6.5.3
   proton + Menaquinone 8 + Nicotinamide adenine dinucleotide - reduced => Menaquinol 8 + Nicotinamide adenine dinucleotide  (cytosol)
   Genes: SFJ1713_RS06180
   MetaNetX MNXR83428

21. cytochrome oxidase bd (menaquinol-8: 2 protons), periplasmatic (CYTBD2pp)
   2 proton [cytosol] + Menaquinol 8 [cytosol] + 0.5 O2 [cytosol] => Water [cytosol] + 2 proton [periplasm] + Menaquinone 8 [cytosol]

22. bio1
   0.0030965 10-Formyltetrahydrofolate + 0.0030965 2-Demethylmenaquinone 8 + 0.0030965 5-Methyltetrahydrofolate + 0.0030965 acyl carrier protein + 0.025011 Peptidoglycan polymer (n subunits) + 0.0030965 Adenosylcobalamin + 0.42793 L-alanine + 0.0030965 S-Adenosyl-L-methionine + 0.2467 L-arginine + 0.20083 L-asparagine + 0.20083 L-aspartate + 40.1102 ATP + 0.0030965 calcium(2+) + 0.0030965 Chloride + 0.010648 cardiolipin (tetraoctadecanoyl, n-C18:0) + 0.010648 cardiolipin (14-methyl-hexadecanoyl, anteiso-C17) + 0.010648 cardiolipin (15-methyl-hexadecanoyl, iso-C17) + 0.0030965 Coenzyme A + 0.0030965 Co2+ + 0.025011 core oligosaccharide lipid A + 0.084104 CTP + 0.0030965 Cu2+ + 0.076147 L-cysteine + 0.0157 dATP + 0.016341 dCTP + 0.016341 dGTP + DNA replication + 0.02504 dTDP-L-rhamnose + 0.0157 dTTP + 0.0030965 Flavin adenine dinucleotide oxidized + 0.0030965 Fe2+ + 0.0030965 Fe3+ + 0.21909 L-glutamine + 0.21909 L-glutamate + 0.50987 Glycine + 0.0030965 Reduced glutathione + 0.13541 GTP + 35.5403 Water + 0.079264 L-histidine + 0.2418 L-isoleucine + 0.0030965 potassium + 0.02504 KDO(2)-lipid IV(A) with laurate + 0.37539 L-leucine + 0.28544 L-lysine + 0.1278 L-methionine + 0.0030965 magnesium + 0.0030965 Mn2+ + 0.0030965 Menaquinone 8 + 0.0030965 Nicotinamide adenine dinucleotide + 0.0030965 Nicotinamide adenine dinucleotide phosphate + 0.010648 phosphatidylethanolamine (dioctadecanoyl, n-C18:0) + 0.010648 Phosphatidylethanolamine (14-methyl-hexadecanoyl, anteiso-C17) + 0.010648 Phosphatidylethanolamine (15-methyl-hexadecanoyl, iso-C17) + 0.010648 Phosphatidylglycerol (dioctadecanoyl, n-C18:0) + 0.010648 Phosphatidylglycerol (14-methyl-hexadecanoyl, anteiso-C17) + 0.010648 Phosphatidylglycerol (15-methyl-hexadecanoyl, iso-C17) + 0.15452 L-phenylalanine + 0.0030965 Protoheme + 0.18435 L-proline + Protein biosynthesis + 0.0030965 Putrescine + 0.0030965 Pyridoxal 5-phosphate + 0.0030965 Ubiquinone-8 + 0.0030965 Riboflavin + RNA transcription + 0.17946 L-serine + 0.0030965 Siroheme + 0.0030965 sulfate + 0.0030965 Spermidine + 0.0030965 5,6,7,8-Tetrahydrofolate + 0.0030965 Thiamine diphosphate + 0.21107 L-threonine + 0.047202 L-tryptophan + 0.12068 L-tyrosine + 0.025011 Undecaprenyl diphosphate + 0.090832 UTP + 0.35223 L-valine + 0.0030965 Zinc => 0.025011 Peptidoglycan polymer (n-1 subunits) + 40 ADP + 0.0030965 apoprotein + Produced biomass + 0.0030965 Cobinamide + 0.0030965 5,6-Dimethylbenzimidazole + 40 proton + 39.9969 hydrogenphosphate + 0.4846 Diphosphate  (cytosol)

23. Dimethyl sulfoxide reductase (Menaquinol), periplasmatic (DMSORmqpp)
   Dimethyl sulfoxide [periplasm] + Menaquinol 8 [cytosol] => Dimethyl sulfide [periplasm] + Water [periplasm] + Menaquinone 8 [cytosol]

24. Nitrate reductase (Menaquinol-8), periplasmatic (NO3R2pp)
   2 proton [cytosol] + Menaquinol 8 [cytosol] + Nitrate [cytosol] => Water [cytosol] + 2 proton [periplasm] + Menaquinone 8 [cytosol] + Nitrite [cytosol]

25. Respiratory nitrate reductase, periplasmic (Menaquinol), periplasmatic (NO3rPmqpp)
   Menaquinol 8 [cytosol] + Nitrate [periplasm] => Water [periplasm] + Menaquinone 8 [cytosol] + Nitrite [periplasm]

26. Ammonia-forming cytochrome c nitrite reductase, periplasmic (Ubiquinol), periplasmatic (NO2rPuqpp)
   2 proton [periplasm] + Nitrite [periplasm] + 3 Ubiquinol-8 [cytosol] => 2 Water [periplasm] + Ammonium [periplasm] + 3 Ubiquinone-8 [cytosol]

27. Trimethylamine N-oxide reductase menaquinol 8 (extracellular) irreversible, periplasmatic (TMAOR1epp)
   proton [periplasm] + Menaquinol 8 [cytosol] + Trimethylamine N-oxide [periplasm] => Water [periplasm] + Menaquinone 8 [cytosol] + trimethylamine [periplasm]

28. Trimethylamine N-oxide reductase demethylmenaquinol 8 (extracellular), periplasmatic (TMAOR2epp)
   2-Demethylmenaquinol 8 [cytosol] + proton [periplasm] + Trimethylamine N-oxide [periplasm] <=> 2-Demethylmenaquinone 8 [cytosol] + Water [periplasm] + trimethylamine [periplasm]

29. Hydrogenase (Demethylmenaquinone-8: 2 protons) (HYD3), EC 1.12.99.6
   2-Demethylmenaquinone 8 + Hydrogen => 2-Demethylmenaquinol 8  (cytosol)
   Genes: (SFJ1713_RS05385 or SFJ1713_RS17320) and (SFJ1713_RS17335 or SFJ1713_RS05380)
   MetaNetX MNXR69268

30. Dimethyl sulfoxide reductase (2-demethylmenaquinone), periplasmatic (DMSORdmqpp)
   2-Demethylmenaquinol 8 [cytosol] + Dimethyl sulfoxide [periplasm] => 2-Demethylmenaquinone 8 [cytosol] + Dimethyl sulfide [periplasm] + Water [periplasm]

31. NADH dehydrogenase (demethylmenaquinone-8 & 0 protons) (NADH9), EC 1.6.5.3
   2-Demethylmenaquinone 8 + proton + Nicotinamide adenine dinucleotide - reduced => 2-Demethylmenaquinol 8 + Nicotinamide adenine dinucleotide  (cytosol)
   Genes: SFJ1713_RS06180
   MetaNetX MNXR26765

Genes: SFJ1713_RS05175, SFJ1713_RS19560, SFJ1713_RS05385, SFJ1713_RS17320, SFJ1713_RS17335, SFJ1713_RS05380, SFJ1713_RS06180, SFJ1713_RS23730